Arabidopsis (sysbiolux/ISB705MetabolicNetworkModeling): Glutathione metabolism
Organism: Arabidopsis thaliana
8 reactions and 20 genes.
The model file names no subsystems; reactions are grouped by the subsystem or pathway that their identifiers have in BiGG, VMH, KEGG or MetaCyc, so a group may be only a fragment of its pathway.

1. glutathione:L-amino-acid 5-glutamyltransferase (R01262_c)
   Cys-Gly + (5-L-Glutamyl)-L-amino acid -> Glutathione + L-Amino acid  (cytoplasm)
   Genes: GGT1 [AT4G39640]

2. RX:glutathione R-transferase (R03522_c)
   Glutathione + RX -> Halide + R-S-Glutathione  (cytoplasm)
   Genes: GSTF7 [AT1G02920] or GSTF5 [AT1G02940] or GSTF4 [AT1G02950] or AT1G65820 or GSTF3 [AT2G02930] or GSTU6 [AT2G29440] or GSTU4 [AT2G29460] or GSTU2 [AT2G29480] or GSTU1 [AT2G29490] or GSTF9 [AT2G30860] or GSTF8 [AT2G47730] or GSTF11 [AT3G03190] or GSTU27 [AT3G43800]

3. (5-Glutamyl)-peptide:amino-acid 5-glutamyltransferase (R03916_c)
   H2O + R-S-Glutathione -> L-Glutamate + R-S-Cysteinylglycine  (cytoplasm)
   Genes: GGT1 [AT4G39640]

4. 5-oxo-L-proline amidohydrolase (ATP-hydrolysing) (R00251_c)
   4 H+ + Orthophosphate + ADP + L-Glutamate -> 2 H2O + ATP + 5-Oxoproline  (cytoplasm)
   Genes: OXP1 [AT5G37830]

5. Cyanoglycoside glucohydrolase (R04951_c)
   H2O + R-S-Cysteinylglycine -> Glycine + S-Substituted L-cysteine  (cytoplasm)
   Genes: LAP1 [AT2G24200]

6. S-adenosylmethioninamine:cadaverine 3-aminopropyltransferase (R08359_c)
   5'-Methylthioadenosine + Aminopropylcadaverine -> S-Adenosylmethioninamine + Cadaverine  (cytoplasm)
   Genes: SPDS1 [AT1G23820] or SPDS2 [AT1G70310]

7. 2'-deoxyribonucleoside-diphosphate:trypanothione-disulfide (R08364_c)
   Ribonucleoside diphosphate + Trypanothione -> H2O + 2'-Deoxyribonucleoside diphosphate + Trypanothione disulfide  (cytoplasm)
   Genes: RNR1 [AT2G21790] and TSO2 [AT3G27060]

8. 2'-deoxyribonucleoside-diphosphate:tryparedoxin-disulfide (R08363_c)
   Ribonucleoside diphosphate + Tryparedoxin -> H2O + 2'-Deoxyribonucleoside diphosphate + Tryparedoxin disulfide  (cytoplasm)
   Genes: RNR1 [AT2G21790] and TSO2 [AT3G27060]

Genes: OXP1, GGT1, GSTF7, GSTF5, GSTF4, AT1G65820, GSTF3, GSTU6, GSTU4, GSTU2, GSTU1, GSTF9, GSTF8, GSTF11, GSTU27, LAP1, SPDS1, SPDS2, RNR1, TSO2